purine ribonucleosides degradation in an organism or community that the file does not name
Subsystem of ec042 (PaulineGHG/aucomana), a genome-scale metabolic model of an organism or community that the file does not name. It holds 6 reactions and 4 genes.

reaction | equation | compartment | EC | gene rule | PMID
ADENODEAMIN-RXN: adenosine deaminase | adenosine + H+ + H2O -> inosine + ammonium | cytosol | - | EC042_1791 | -
INOPHOSPHOR-RXN: purine nucleoside phosphorylase | inosine + phosphate <-> hypoxanthine + α-D-ribose-1-phosphate | cytosol | - | EC042_4881 | -
ADENPHOSPHOR-RXN: purine nucleoside phosphorylase | adenosine + phosphate <-> adenine + α-D-ribose-1-phosphate | cytosol | - | EC042_4881 | -
PPENTOMUT-RXN: phosphopentomutase | α-D-ribose-1-phosphate <-> D-ribose 5-phosphate | cytosol | - | (EC042_3641) or (EC042_4880) | -
RXN0-5199: purine nucleoside phosphorylase | guanosine + phosphate <-> guanine + α-D-ribose-1-phosphate | cytosol | - | EC042_4881 | -
XANTHOSINEPHOSPHORY-RXN: purine nucleoside phosphorylase | xanthosine + phosphate -> xanthine + α-D-ribose-1-phosphate | cytosol | - | EC042_4881 | -

Genes: EC042_1791, EC042_4881, EC042_3641, EC042_4880